Ether lipid metabolism in Helicobacter pylori (strain SJM180)
Subsystem of Path2Models BMID000000141166, a genome-scale metabolic model of Helicobacter pylori (strain SJM180). It holds 4 reactions and 1 gene.
The model assigns no subsystems; reactions are grouped by the KEGG pathway of their KEGG reaction, so a group may be only a fragment of its pathway. Arrows are two-way because the pipeline did not curate directions.

1. Plasmanylcholine 2-acylhydrolase (MNXR47457_i), EC 3.1.1.4
   1-alkyl-sn-glycero-3-phosphocholine + fatty acid anion <=> 2-acyl-1-alkyl-sn-glycero-3-phosphocholine + H2O  (intracellular)
   Genes: HPSJM_02500

2. Acyl-CoA:1-alkyl-sn-glycero-3-phosphocholine O-acyltransferase (MNXR7814_i), EC 2.3.1.23, 2.3.1.63
   1-alkyl-sn-glycero-3-phosphocholine + acyl-CoA <=> CoA + 2-acyl-1-alkyl-sn-glycero-3-phosphocholine  (intracellular)
   Genes: HPSJM_02500

3. Plasmenylethanolamine 2-acylhydrolase (MNXR36416_i), EC 3.1.1.4
   1-(alk-1-enyl)-sn-glycero-3-phosphoethanolamine + fatty acid anion <=> 1-(alk-1-enyl)-2-acyl-sn-glycero-3-phosphoethanolamine + H2O  (intracellular)
   Genes: HPSJM_02500

4. Acyl-CoA:1-alkenylglycerophosphoethanolamine O-acyltransferase (MNXR26371_i), EC 2.3.1.121
   CoA + 1-(alk-1-enyl)-2-acyl-sn-glycero-3-phosphoethanolamine <=> acyl-CoA + 1-(alk-1-enyl)-sn-glycero-3-phosphoethanolamine  (intracellular)
   Genes: HPSJM_02500